One subsystem of AGORA2 Salmonella enterica subsp enterica serovar Javiana str GA MM04042433, a genome-scale metabolic model of Salmonella enterica subsp enterica serovar Javiana str GA MM04042433, version 2.01: 12 reactions and 26 genes.

1. Alanine Racemase, EC 5.1.1.1
   L-alanine ⇌ D-alanine  (cytosol)
   Genes: (SEEJ0720_RS40430 or SEEJ0720_RS44060 or WP_000197894.1) or (SEEJ0720_RS34720 or WP_000683243.1)

2. D-alanine--D-alanine ligase (EC 6.3.2.4)
   2 D-alanine + ATP → ADP + D-Alanyl-D-alanine + H+ + phosphate  (cytosol)

3. D-Amino acid dehydrogenase, EC 1.4.99.1
   D-alanine + FAD + H2O → FADH2 + Ammonium + Pyruvate  (cytosol)
   Genes: WP_001266935.1 or SEEJ0720_RS40435

4. N-Acetyl-L-Aspartate Amidohydrolase, EC 3.5.1.15
   N-acetyl-L-aspartate(2-) + H2O → Acetate + L-aspartate  (cytosol)
   Genes: SEEJ0720_RS32930

5. Argininosuccinate Synthase, EC 6.3.4.5
   L-aspartate + ATP + L-citrulline → AMP + N(omega)-(L-Arginino)succinate + H+ + Diphosphate  (cytosol)
   Genes: WP_001527949.1 or SEEJ0720_RS28050

6. Argininosuccinate Lyase, EC 4.3.2.1
   N(omega)-(L-Arginino)succinate ⇌ L-arginine + Fumarate  (cytosol)
   Genes: SEEJ0720_RS44735 or WP_001528895.1

7. Asparagine Synthase (Glutamine-Hydrolysing), EC 6.3.5.4
   L-aspartate + ATP + L-glutamine + H2O → AMP + L-asparagine + L-glutamate + H+ + Diphosphate  (cytosol)
   Genes: SEEJ0720_RS41865

8. L Aspartate ammonia ligase ADP forming
   L-aspartate + ATP + Ammonium ⇌ ADP + L-asparagine + H+ + phosphate  (cytosol)
   Genes: WP_023226320.1 or SEEJ0720_RS45125

9. L-Asparagine Amidohydrolase / Cyanoamino Acid Metabolism / Nitrogen Metabolism Ec:3.5.1.1 Ec:3.5.1.38
   L-asparagine + H2O → L-aspartate + Ammonium  (cytosol)
   Genes: WP_000702747.1 or SEEJ0720_RS48160 or SEEJ0720_RS31280 or SEEJ0720_RS36855 or SEEJ0720_RS47830 or SEEJ0720_RS47910

10. asparagine synthetase, EC 6.3.1.1
   L-aspartate + ATP + Ammonium → AMP + L-asparagine + H+ + Diphosphate  (cytosol)
   Genes: SEEJ0720_RS26935

11. L-aspartase, EC 4.3.1.1
   L-aspartate → Fumarate + Ammonium  (cytosol)
   Genes: SEEJ0720_RS38845 or WP_000069440.1

12. Aspartate Transaminase, EC 2.6.1.1
   2-Oxoglutarate + L-aspartate ⇌ L-glutamate + Oxaloacetate  (cytosol)
   Genes: SEEJ0720_RS29690 or WP_000462653.1

Genes: SEEJ0720_RS40430, SEEJ0720_RS44060, WP_000197894.1, SEEJ0720_RS34720, WP_000683243.1, SEEJ0720_RS44735, WP_001528895.1, WP_001527949.1, SEEJ0720_RS28050, SEEJ0720_RS41865, SEEJ0720_RS26935, WP_023226320.1, SEEJ0720_RS45125, SEEJ0720_RS38845, WP_000069440.1, SEEJ0720_RS29690, WP_000462653.1, WP_001266935.1, SEEJ0720_RS40435, SEEJ0720_RS32930, WP_000702747.1, SEEJ0720_RS48160, SEEJ0720_RS31280, SEEJ0720_RS36855, SEEJ0720_RS47830, SEEJ0720_RS47910

Subsystem: Alanine and aspartate metabolism